A KEGG organism pathway
Organism: Streptomyces sp. MOE7 (Prokaryotes > Bacteria > Actinomycetota > Streptomyces)
Genes are placed on KEGG's reference pathway by orthology. The organism may not use every step.

Reactions:
* p-Tolualdehyde => Toluate. p-Tolualdehyde + NADP+ + H2O <=> Toluate + NADPH + H+ (R05289, EC 1.2.1.28). Catalysed by benzaldehyde dehydrogenase (NAD): STRMOE7_29520.
* 2-Methylbenzaldehyde => o-Toluate. 2-Methylbenzaldehyde + NADP+ + H2O <=> o-Toluate + NADPH + H+ (R05663, EC 1.2.1.28). Catalysed by benzaldehyde dehydrogenase (NAD): STRMOE7_29520.
* 3-Methylbenzaldehyde => m-Methylbenzoate. 3-Methylbenzaldehyde + NADP+ + H2O <=> m-Methylbenzoate + NADPH + H+ (R05664, EC 1.2.1.28). Catalysed by benzaldehyde dehydrogenase (NAD): STRMOE7_29520.
* 4-Hydroxy-2-oxopentanoate => Pyruvate + Acetaldehyde. Acetaldehyde + Pyruvate <=> 4-Hydroxy-2-oxopentanoate (R00750, EC 4.1.3.39). Catalysed by 4-hydroxy 2-oxovalerate aldolase: STRMOE7_30710.
* 2-Hydroxy-5-methyl-cis,cis-muconate <=> 2-Oxo-5-methyl-cis-muconate (R05389, EC 5.3.2.6). Catalysed by 4-oxalocrotonate tautomerase: STRMOE7_30690.

The pathway described above: Xylene degradation - Streptomyces sp. MOE7
KEGG pathway stro00622
Class: Metabolism > Xenobiotics biodegradation and metabolism
